Inositol phosphate metabolism in Bacteroides intestinalis KLE1704
Subsystem of AGORA2 Bacteroides intestinalis KLE1704, a genome-scale metabolic model of Bacteroides intestinalis KLE1704, version 2.01. It holds 4 reactions and 2 genes.

- 1D-myo-inositol 1-phosphate(2-) <=> D-Glucose 6-phosphate in the cytosol. Myo-inositol-1-phosphate isomerase (EC 5.5.1.4), encoded by Bacteroides_intestinalis_KLE1704__.RAST.CDS.897.
- H2O + 1D-myo-inositol 1-phosphate(2-) => myo-inositol + phosphate in the cytosol. Myo-Inositol 1-Phosphatase (EC 3.1.3.25), encoded by Bacteroides_intestinalis_KLE1704__.RAST.CDS.3549.
- H2O + 1D-myo-inositol 3-phosphate(2-) => myo-inositol + phosphate in the cytosol. Myo-Inositol 3-Phosphatase (EC 3.1.3.25), encoded by Bacteroides_intestinalis_KLE1704__.RAST.CDS.3549.
- H2O + 1D-myo-inositol 4-phosphate(2-) => myo-inositol + phosphate in the cytosol. Myo-Inositol 4-Phosphatase (EC 3.1.3.25), encoded by Bacteroides_intestinalis_KLE1704__.RAST.CDS.3549.

Genes: Bacteroides_intestinalis_KLE1704__.RAST.CDS.897, Bacteroides_intestinalis_KLE1704__.RAST.CDS.3549